Pathway: Chlorocyclohexane and chlorobenzene degradation - Vibrio sp. STUT-A11
KEGG pathway vib00361
Organism: Vibrio sp. STUT-A11 (Prokaryotes > Bacteria > other Gammaproteobacteria > Vibrio)
The steps and any description are KEGG's general ones. This genome's genes are matched to them by orthology.
Only part of this genome's gene assignments is listed here.
Class: Metabolism > Xenobiotics biodegradation and metabolism

Reactions:
* 4-Chlorocatechol => 3-Chloro-cis,cis-muconate. 4-Chlorocatechol + Oxygen <=> 3-Chloro-cis,cis-muconate (R04258, EC 1.13.11.1). Catalysed by catechol 1,2-dioxygenase: catA (VspSTUT11_38600).
* Tetrachlorocatechol => Tetrachloro-cis,cis-muconate. Tetrachlorocatechol + Oxygen <=> Tetrachloro-cis,cis-muconate (R09134, EC 1.13.11.1). Catalysed by catechol 1,2-dioxygenase: catA.
